# Lysine degradation - Haemophilus influenzae KR494 (serotype f)
KEGG pathway hik00310
Organism: Haemophilus influenzae KR494 (serotype f) (Prokaryotes > Bacteria > other Gammaproteobacteria > Haemophilus)
The steps and any description are KEGG's general ones. This genome's genes are matched to them by orthology.
Class: Metabolism > Amino acid metabolism

[Reactions]
  Acetoacetyl-CoA => Acetyl-CoA. 2 Acetyl-CoA <=> CoA + Acetoacetyl-CoA (R00238, EC 2.3.1.9). Catalysed by acetyl-CoA C-acetyltransferase: atoB (HifGL_000446).
  [Dihydrolipoyllysine-residue succinyltransferase] S-glutaryldihydrolipoyllysine => Glutaryl-CoA. Glutaryl-CoA + Enzyme N6-(dihydrolipoyl)lysine <=> CoA + [Dihydrolipoyllysine-residue succinyltransferase] S-glutaryldihydrolipoyllysine (R02571, EC 2.3.1.61). Catalysed by 2-oxoglutarate dehydrogenase E2 component (dihydrolipoamide succinyltransferase): sucB (HifGL_001326).
  Enzyme N6-(dihydrolipoyl)lysine => Enzyme N6-(lipoyl)lysine. Enzyme N6-(dihydrolipoyl)lysine + NAD+ <=> Enzyme N6-(lipoyl)lysine + NADH + H+ (R07618, EC 1.8.1.4). Catalysed by dihydrolipoyl dehydrogenase: lpdA (HifGL_000936).
  Acetoacetate + Butanoyl-CoA => Acetoacetyl-CoA. Butanoyl-CoA + Acetoacetate <=> Butanoic acid + Acetoacetyl-CoA (R01365, EC 2.8.3.9). Catalysed by acetate CoA/acetoacetate CoA-transferase alpha subunit: atoD (HifGL_000449); acetate CoA/acetoacetate CoA-transferase beta subunit: atoA (HifGL_000448).
